Fatty Acid Degradation in an organism or community that the file does not name
Subsystem of GFM_MEintmetabat11576_SEED_model (celawson87/reverseEcology), a genome-scale metabolic model of an organism or community that the file does not name. It holds 3 reactions and 4 genes.
The model file names no subsystems; reactions are grouped by the subsystem or pathway that their identifiers have in BiGG, VMH, KEGG or MetaCyc, so a group may be only a fragment of its pathway.

reaction | equation | compartment | EC | gene rule | PMID
rxn01451_c0: (S)-3-Hydroxybutanoyl-CoA:NAD+ oxidoreductase | (S)-3-Hydroxybutyryl-CoA + NAD ⇌ H+ + NADH + Acetoacetyl-CoA | cytosol_0 | 1.1.1.35 | unknown gene and kb|g.236129.CDS.735 | -
rxn00178_c0: Acetyl-CoA:acetyl-CoA C-acetyltransferase | 2 Acetyl-CoA ⇌ CoA + Acetoacetyl-CoA | cytosol_0 | 2.3.1.16 | kb|g.236129.CDS.312 or kb|g.236129.CDS.312 | -
rxn02167_c0: (S)-3-Hydroxybutanoyl-CoA hydro-lyase | (S)-3-Hydroxybutyryl-CoA ⇌ Crotonyl-CoA + H2O | cytosol_0 | 4.2.1.17 | kb|g.236129.CDS.422 or kb|g.236129.CDS.19 | -